One subsystem of AGORA2 Bdellovibrio bacteriovorus HD100, a genome-scale metabolic model of Bdellovibrio bacteriovorus HD100, version 2.01: 6 reactions and 5 genes.

- LL-2,6-Diaminoheptanedioate <-> meso-2,6-Diaminoheptanedioate in the cytosol. diaminopimelate epimerase (EC 5.1.1.7), encoded by dapF.
- meso-2,6-Diaminoheptanedioate + H+ -> CO2 + L-lysine in the cytosol. diaminopimelate decarboxylase (EC 4.1.1.20), encoded by lysA.
- L-lysine <-> (3S)-3,6-Diaminohexanoate in the cytosol. Lysine 2,3-aminomutase (EC 5.4.3.2), encoded by BD_RS15305.
- L-2-Amino-6-oxopimelate -> H2O + H+ + 2,3,4,5-Tetrahydrodipicolinate in the cytosol. L-2-Amino-6-oxopimelate conversion to 2,3,4,5-Tetrahydrodipicolinate (spontaneous), no gene assigned.
- H2O + Succinyl-CoA + 2,3,4,5-Tetrahydrodipicolinate -> CoA + N-Succinyl-2-L-amino-6-oxoheptanedioate in the cytosol. tetrahydrodipicolinate succinylase (EC 2.3.1.117), encoded by BD_RS08090.
- 2-Oxoglutarate + N-Succinyl-LL-2,6-diaminoheptanedioate <-> L-glutamate + N-Succinyl-2-L-amino-6-oxoheptanedioate in the cytosol. succinyldiaminopimelate transaminase (EC 2.6.1.17), encoded by BD_RS00595.

Genes: lysA, dapF, BD_RS15305, BD_RS00595, BD_RS08090

Subsystem: Lysine metabolism